Phenylalanine metabolism in Enterococcus faecalis HEF39
Subsystem of AGORA2 Enterococcus faecalis HEF39, a genome-scale metabolic model of Enterococcus faecalis HEF39, version 2.01. It holds 11 reactions and 13 genes.

1. 3-deoxy-D-arabino-heptulosonate 7-phosphate synthetase (DDPA), EC 4.1.2.15
   D-Erythrose 4-phosphate + Water + Phosphoenolpyruvate -> 2-Dehydro-3-deoxy-D-arabino-heptonate 7-phosphate + hydrogenphosphate  (cytosol)
   Genes: SC5_RS10825 and unknown genes

2. 3-dehydroquinate synthase (DHQS), EC 4.2.3.4
   2-Dehydro-3-deoxy-D-arabino-heptonate 7-phosphate -> 3-Dehydroquinate + hydrogenphosphate  (cytosol)
   Genes: SC5_RS10830

3. 3-dehydroquinate dehydratase, irreversible (DHQTi), EC 4.2.1.10
   3-Dehydroquinate -> 3-Dehydroshikimate + Water  (cytosol)
   Genes: SC5_RS11765

4. shikimate dehydrogenase (SHK3Dr), EC 1.1.1.25
   3-Dehydroshikimate + proton + Nicotinamide adenine dinucleotide phosphate - reduced <-> Nicotinamide adenine dinucleotide phosphate + Shikimate  (cytosol)
   Genes: SC5_RS10820

5. shikimate kinase (SHKK), EC 2.7.1.71
   ATP + Shikimate -> ADP + proton + Shikimate 5-phosphate  (cytosol)
   Genes: 1157368.3.1446_1.peg

6. 3-phosphoshikimate 1-carboxyvinyltransferase (PSCVT), EC 2.5.1.19
   Phosphoenolpyruvate + Shikimate 5-phosphate <-> 5-O-(1-Carboxyvinyl)-3-phosphoshikimate + hydrogenphosphate  (cytosol)
   Genes: 1157368.3.1445.peg

7. chorismate synthase (CHORS), EC 4.2.3.5
   5-O-(1-Carboxyvinyl)-3-phosphoshikimate -> chorismate + hydrogenphosphate  (cytosol)
   Genes: 1157368.3.1443.peg

8. chorismate mutase (CHORM), EC 5.4.99.5
   chorismate -> Prephenate  (cytosol)
   Genes: 1157368.3.1447_10_13.peg or 1157368.3.2505_10.peg or 1157368.3.269_10.peg

9. L-arogenate:2-oxoglutarate aminotransferase (LARGNAT), EC 2.6.1.57
   L-Arogenate + Oxaloacetate <-> L-aspartate + Prephenate  (cytosol)
   Genes: 1157368.3.1601_18.peg or 1157368.3.2009_21.peg or 1157368.3.839_21.peg

10. prephenate dehydratase (PPNDH), EC 4.2.1.51
   proton + Prephenate -> Carbon dioxide + Water + keto-phenylpyruvate  (cytosol)
   Genes: 1157368.3.1447_10_13.peg

11. Phenylalanine Transaminase (PHETA1), EC 2.6.1.1, 2.6.1.42, 2.6.1.5, 2.6.1.57, 2.6.1.58, 2.6.1.9
   2-Oxoglutarate + L-phenylalanine <-> L-glutamate + keto-phenylpyruvate  (cytosol)
   Genes: 1157368.3.1601_18.peg or 1157368.3.2009_21.peg or 1157368.3.839_21.peg